GCA_000018045.1 (dienerlab/2026_strain_course): 5-aminoimidazole ribonucleotide biosynthesis II
Organism: an organism or community that the file does not name
5 reactions and 4 genes.

1. 5-phosphoribosylamine:diphosphate phospho-alpha-D-ribosyltransferase (glutamate-amidating) (rxn00790_c0), EC 2.4.2.14
   H2O + L-Glutamine + PRPP -> PPi + H+ + L-Glutamate + 5-Phosphoribosylamine  (cytosol)
   Genes: CP000822_1_392

2. 5-Phospho-D-ribosylamine:glycine ligase (ADP-forming) (rxn02895_c0), EC 6.3.4.13
   ATP + Glycine + 5-Phosphoribosylamine -> Phosphate + H+ + ADP + GAR  (cytosol)
   Genes: CP000822_1_2483

3. glycinamide ribonucleotide transformylase (rxn04783_c0), EC 6.3.1.21
   ATP + Formate + GAR -> Phosphate + H+ + ADP + N-Formyl-GAR  (cytosol)
   Genes: CP000822_1_937

4. 5'-Phosphoribosylformylglycinamide:L-glutamine amido-ligase (ADP-forming) (rxn03084_c0), EC 6.3.5.3
   H2O + ATP + L-Glutamine + N-Formyl-GAR -> Phosphate + H+ + ADP + L-Glutamate + 5'-Phosphoribosylformylglycinamidine  (cytosol)

5. 2-(Formamido)-N1-(5-phosphoribosyl)acetamidine cyclo-ligase (ADP-forming) (rxn02937_c0), EC 6.3.3.1
   ATP + 5'-Phosphoribosylformylglycinamidine -> Phosphate + H+ + ADP + AIR  (cytosol)
   Genes: CP000822_1_240

Genes: CP000822_1_392, CP000822_1_2483, CP000822_1_240, CP000822_1_937